Cardiolipin Biosynthesis CL(14:0/20:4(5Z,8Z,11Z,14Z)/22:5(7Z,10Z,13Z,16Z,19Z)/20:5(5Z,8Z,11Z,14Z,17Z)) (SMP0202226)

Organism: Homo sapiens
Category: Metabolic

Reactions among these elements:
1. Dihydroxyacetone phosphate + NADH => Glycerol 3-phosphate + NAD; enzyme: Glycerol-3-phosphate dehydrogenase [NAD(+)], cytoplasmic (GPD1)
2. CDP-DG(14:0/20:4(5Z,8Z,11Z,14Z)) + Glycerol 3-phosphate => PGP(14:0/20:4(5Z,8Z,11Z,14Z)) + Cytidine monophosphate; enzyme: CDP-diacylglycerol--glycerol-3-phosphate 3-phosphatidyltransferase, mitochondrial
3. Tetradecanoyl-CoA  + Glycerol 3-phosphate => Coenzyme A + LysoPA(14:0/0:0); enzyme: Glycerol-3-phosphate acyltransferase (GPAM), glycerol-3-phosphate acyltransferase
4. LysoPA(14:0/0:0) + Arachidonyl-CoA => Coenzyme A + PA(14:0/20:4(5Z,8Z,11Z,14Z)); enzyme: 1-Acyl-sn-glycerol-3-phosphate acyltransferase epsilon

Proteins:
Glycerol-3-phosphate dehydrogenase [NAD(+)], cytoplasmic (GPD1, P21695); 1-Acyl-sn-glycerol-3-phosphate acyltransferase epsilon (AGPAT5, Q9NUQ2); Phosphatidate cytidylyltransferase 2 (CDS2, O95674); CDP-diacylglycerol--glycerol-3-phosphate 3-phosphatidyltransferase, mitochondrial (PGS1, Q32NB8); Phosphatidylglycerophosphatase and protein-tyrosine phosphatase 1 (PTPMT1, Q8WUK0); Cardiolipin synthase (CRLS1, Q9UJA2); Glycerol-3-phosphate acyltransferase

Genes in the diagram:
GPAM

Metabolites:
Arachidonyl-CoA; CDP-DG(14:0/20:4(5Z,8Z,11Z,14Z)); Coenzyme A; Cytidine monophosphate; Cytidine triphosphate; Dihydroxyacetone phosphate; Glycerol 3-phosphate; Hydrogen Ion; LysoPA(14:0/0:0); NAD; NADH; PA(14:0/20:4(5Z,8Z,11Z,14Z)); PG(16:0/16:0); PGP(14:0/20:4(5Z,8Z,11Z,14Z)); Phosphate; Pyrophosphate; Tetradecanoyl-CoA ; Water

Summary:
Cardiolipin (CL) is an important component of the inner mitochondrial membrane where it constitutes about 20% of the total lipid composition. It is essential for the optimal function of numerous enzymes that are involved in mitochondrial energy metabolism (Wikipedia). Cardiolipin biosynthesis occurs mainly in the mitochondria, but there also exists an alternative synthesis route for CDP-diacylglycerol that takes place in the endoplasmic reticulum. This second route may supplement this pathway. All membrane-localized enzymes are coloured dark green in the image. First, dihydroxyacetone phosphate (or glycerone phosphate) from glycolysis is used by the cytosolic enzyme glycerol-3-phosphate dehydrogenase [NAD(+)] to synthesize sn-glycerol 3-phosphate. Second, the mitochondrial outer membrane enzyme glycerol-3-phosphate acyltransferase esterifies an acyl-group to the sn-1 position of sn-glycerol 3-phosphate to form 1-acyl-sn-glycerol 3-phosphate (lysophosphatidic acid or LPA). Third, the enzyme 1-acyl-sn-glycerol-3-phosphate acyltransferase converts LPA into phosphatidic acid (PA or 1,2-diacyl-sn-glycerol 3-phosphate) by esterifying an acyl-group to the sn-2 position of the glycerol backbone. PA is then transferred to the inner mitochondrial membrane to continue cardiolipin synthesis. Fourth, magnesium-dependent phosphatidate cytidylyltransferase catalyzes the conversion of PA into CDP-diacylglycerol. Fifth, CDP-diacylglycerol--glycerol-3-phosphate 3-phosphatidyltransferase synthesizes phosphatidylglycerophosphate (PGP). Sixth, phosphatidylglycerophosphatase and protein-tyrosine phosphatase dephosphorylates PGP to form phosphatidylglycerol (PG). Last, cardiolipin synthase catalyzes the synthesis of cardiolipin by transferring a phosphatidyl group from a second CDP-diacylglycerol to PG. It requires a divalent metal cation cofactor.

References:
PMID 16678169, PMID 21173190, PMID 22409430, PMID 16460752, PMID 24549054, PMID 7772607, PMID 14702039, PMID 17974005